Biosynthesis of secondary metabolites - Pituophis catenifer annectens (San Diego gophersnake) (part 1 of 2)
KEGG pathway pcae01110
Organism: Pituophis catenifer annectens (San Diego gophersnake) (Eukaryotes > Animals > Reptiles > Squamata)
Derived from the reference map by orthology, which does not show that the pathway is active here.
Class: Pathway map

Heme biosynthesis, animals and fungi, glycine => heme (module M00868, complete in this genome)
1) Glycine <=> 5-Aminolevulinate. Succinyl-CoA + Glycine <=> 5-Aminolevulinate + CoA + CO2 (R00830, EC 2.3.1.37). Catalysed by 5-aminolevulinate synthase: ALAS1 (139309583), ALAS2 (139312907).
2) 5-Aminolevulinate <=> Porphobilinogen. 2 5-Aminolevulinate <=> Porphobilinogen + 2 H2O (R00036, EC 4.2.1.24). Catalysed by porphobilinogen synthase: ALAD (139325698).
3) Porphobilinogen <=> Hydroxymethylbilane. 4 Porphobilinogen + H2O <=> Hydroxymethylbilane + 4 Ammonia (R00084, EC 2.5.1.61). Catalysed by hydroxymethylbilane synthase: HMBS (139323032).
4) Hydroxymethylbilane <=> Uroporphyrinogen III. Hydroxymethylbilane <=> Uroporphyrinogen III + H2O (R03165, EC 4.2.1.75). Catalysed by uroporphyrinogen-III synthase: UROS (139317881).
5) Uroporphyrinogen III <=> Coproporphyrinogen III. Uroporphyrinogen III <=> Coproporphyrinogen III + 4 CO2 (R03197, EC 4.1.1.37). Catalysed by uroporphyrinogen decarboxylase: UROD (139315259).
6) Coproporphyrinogen III <=> Protoporphyrinogen IX. Coproporphyrinogen III + Oxygen <=> Protoporphyrinogen IX + 2 CO2 + 2 H2O (R03220, EC 1.3.3.3). Catalysed by coproporphyrinogen III oxidase: CPOX (139316189).
7) Protoporphyrinogen IX <=> Protoporphyrin. Protoporphyrinogen IX + 3 Oxygen <=> Protoporphyrin + 3 Hydrogen peroxide (R03222, EC 1.3.3.4). Catalysed by protoporphyrinogen/coproporphyrinogen III oxidase: PPOX (139321815).
8) Protoporphyrin <=> Heme. Protoporphyrin + Fe2+ <=> Heme + 2 H+ (R00310, EC 4.98.1.1). Catalysed by protoporphyrin/coproporphyrin ferrochelatase: FECH (139313353).

Photorespiration (module M00532, partly present)
1) D-Ribulose 1,5-bisphosphate <=> 2-Phosphoglycolate + 3-Phospho-D-glycerate. Reaction R03140. No gene is listed for this step.
2) 2-Phosphoglycolate <=> Glycolate. 2-Phosphoglycolate + H2O <=> Glycolate + Orthophosphate (R01334, EC 3.1.3.18). Catalysed by phosphoglycolate phosphatase: PGP (139325088).
3) Glycolate + Oxygen <=> Glyoxylate + Hydrogen peroxide (R00475, EC 1.1.3.15). Catalysed by (S)-2-hydroxy-acid oxidase: HAO2 (139311013), HAO1 (139326132).
4) Hydrogen peroxide <=> Oxygen. 2 Hydrogen peroxide <=> Oxygen + 2 H2O (R00009, EC 1.11.1.6). Catalysed by catalase: 139307849, CAT (139311222).
5) From the product of step 3: Glyoxylate + L-Glutamate <=> 2-Oxoglutarate + Glycine. Glycine + 2-Oxoglutarate <=> Glyoxylate + L-Glutamate (R00372, EC 2.6.1.44). Catalysed by alanine-glyoxylate transaminase / (R)-3-amino-2-methylpropionate-pyruvate transaminase: AGXT2 (139311501); alanine-glyoxylate transaminase / serine-glyoxylate transaminase / serine-pyruvate transaminase: AGXT (139318418).
Alternative to step 5: Glyoxylate => Glycine. L-Alanine + Glyoxylate <=> Pyruvate + Glycine (R00369, EC 2.6.1.44). Catalysed by alanine-glyoxylate transaminase / (R)-3-amino-2-methylpropionate-pyruvate transaminase: AGXT2; alanine-glyoxylate transaminase / serine-glyoxylate transaminase / serine-pyruvate transaminase: AGXT.
6) Glycine <=> L-Serine. 5,10-Methylenetetrahydrofolate + Glycine + H2O <=> Tetrahydrofolate + L-Serine (R00945, EC 2.1.2.1). Catalysed by glycine hydroxymethyltransferase: SHMT2 (139312851), SHMT1 (139325341).
7) L-Serine + Glyoxylate <=> Hydroxypyruvate + Glycine (R00588, EC 2.6.1.45). Catalysed by alanine-glyoxylate transaminase / serine-glyoxylate transaminase / serine-pyruvate transaminase: AGXT.
8) Hydroxypyruvate <=> D-Glycerate. D-Glycerate + NAD+ <=> Hydroxypyruvate + NADH + H+ (R01388, EC 1.1.1.81). Catalysed by glyoxylate/hydroxypyruvate reductase: GRHPR (139311095). Alternatively: D-Glycerate + NADP+ <=> Hydroxypyruvate + NADPH + H+ (R01392, EC 1.1.1.79, 1.1.1.81). Catalysed by glyoxylate/hydroxypyruvate reductase: GRHPR.
9) D-Glycerate <=> 3-Phospho-D-glycerate. Reaction R01514. No gene is listed for this step.
10) From the product of step 7: Glycine <=> Ammonia. Glycine + Tetrahydrofolate + NAD+ <=> 5,10-Methylenetetrahydrofolate + Ammonia + CO2 + NADH + H+ (R01221, EC 1.4.1.27). Catalysed by glycine cleavage system P protein (glycine dehydrogenase): GLDC (139313172); dihydrolipoyl dehydrogenase: DLD (139319124); glycine cleavage system T protein (aminomethyltransferase): AMT (139312380); glycine cleavage system H protein: GCSH (139323590).

C5 isoprenoid biosynthesis, mevalonate pathway (module M00095, partly present)
1) Acetyl-CoA <=> Acetoacetyl-CoA. 2 Acetyl-CoA <=> CoA + Acetoacetyl-CoA (R00238, EC 2.3.1.16, 2.3.1.9). Catalysed by acetyl-CoA C-acetyltransferase: ACAT2 (139308781), 139308782, ACAT1 (139316254); acetyl-CoA acyltransferase 2: ACAA2 (139311538); acetyl-CoA acyltransferase: HADHB (139308576).
2) Acetoacetyl-CoA + Acetyl-CoA <=> (S)-3-Hydroxy-3-methylglutaryl-CoA. (S)-3-Hydroxy-3-methylglutaryl-CoA + CoA <=> Acetyl-CoA + H2O + Acetoacetyl-CoA (R01978, EC 2.3.3.10). Catalysed by hydroxymethylglutaryl-CoA synthase: HMGCS1 (139313328), HMGCS2 (139314901).
3) (S)-3-Hydroxy-3-methylglutaryl-CoA <=> (R)-Mevalonate. (R)-Mevalonate + CoA + 2 NADP+ <=> (S)-3-Hydroxy-3-methylglutaryl-CoA + 2 NADPH + 2 H+ (R02082, EC 1.1.1.34). Catalysed by hydroxymethylglutaryl-CoA reductase (NADPH): HMGCR (139313285).
4) (R)-Mevalonate <=> (R)-5-Phosphomevalonate. ATP + (R)-Mevalonate <=> ADP + (R)-5-Phosphomevalonate (R02245, EC 2.7.1.36). Catalysed by mevalonate kinase: MVK (139321713).
5) (R)-5-Phosphomevalonate <=> (R)-5-Diphosphomevalonate. ATP + (R)-5-Phosphomevalonate <=> ADP + (R)-5-Diphosphomevalonate (R03245, EC 2.7.4.2). Catalysed by phosphomevalonate kinase: PMVK (139321554).
6) (R)-5-Diphosphomevalonate <=> Isopentenyl diphosphate. ATP + (R)-5-Diphosphomevalonate <=> ADP + Orthophosphate + Isopentenyl diphosphate + CO2 (R01121, EC 4.1.1.33). Catalysed by diphosphomevalonate decarboxylase: MVD (139323644).
7) Isopentenyl diphosphate <=> Dimethylallyl diphosphate. Reaction R01123. No gene is listed for this step.

Ornithine-ammonia cycle (module M00978, partly present)
1) Ammonia <=> L-Glutamine. ATP + L-Glutamate + Ammonia <=> ADP + Orthophosphate + L-Glutamine (R00253, EC 6.3.1.2). Catalysed by glutamine synthetase: GLUL (139314931), 139326753.
2) L-Glutamine <=> Carbamoyl phosphate. 2 ATP + L-Glutamine + HCO3- + H2O <=> 2 ADP + Orthophosphate + L-Glutamate + Carbamoyl phosphate (R00575, EC 6.3.5.5). Catalysed by carbamoyl-phosphate synthase / aspartate carbamoyltransferase / dihydroorotase: CAD (139308567).
3) Carbamoyl phosphate <=> L-Citrulline. Carbamoyl phosphate + L-Ornithine <=> Orthophosphate + L-Citrulline (R01398, EC 2.1.3.3). Catalysed by ornithine carbamoyltransferase: OTC (139316608).
4) L-Citrulline <=> N-(L-Arginino)succinate. ATP + L-Citrulline + L-Aspartate <=> AMP + Diphosphate + N-(L-Arginino)succinate (R01954, EC 6.3.4.5). Catalysed by argininosuccinate synthase: ASS1 (139325675).
5) N-(L-Arginino)succinate <=> L-Arginine. N-(L-Arginino)succinate <=> Fumarate + L-Arginine (R01086, EC 4.3.2.1). Catalysed by argininosuccinate lyase: ASL (139318648).
6) L-Arginine <=> CO2 + Ammonia. Reaction R13308. No gene is listed for this step.

Glyoxylate cycle (module M00012, partly present)
1) Acetyl-CoA + Oxaloacetate <=> Citrate. Citrate + CoA <=> Acetyl-CoA + H2O + Oxaloacetate (R00351, EC 2.3.3.1). Catalysed by citrate synthase: CS (139312773).
2) Citrate <=> cis-Aconitate. Citrate <=> cis-Aconitate + H2O (R01325, EC 4.2.1.3). Catalysed by aconitate hydratase: ACO1 (139313161), ACO2 (139319054).
3) cis-Aconitate <=> Isocitrate. Isocitrate <=> cis-Aconitate + H2O (R01900, EC 4.2.1.3). Catalysed by aconitate hydratase: ACO1, ACO2.
4) Isocitrate <=> Glyoxylate. Reaction R00479. No gene is listed for this step.
5) Acetyl-CoA + Glyoxylate => (S)-Malate. Reaction R00472 or R00473 then R10612. No gene is listed for this step.
6) (S)-Malate <=> Oxaloacetate. (S)-Malate + NAD+ <=> Oxaloacetate + NADH + H+ (R00342, EC 1.1.1.37). Catalysed by malate dehydrogenase: MDH1 (139309025); malate dehydrogenase: MDH2 (139308519).

C10-C20 isoprenoid biosynthesis, non-plant eukaryotes (module M00367, partly present)
1) Dimethylallyl diphosphate + Isopentenyl diphosphate <=> Geranyl diphosphate. Dimethylallyl diphosphate + Isopentenyl diphosphate <=> Diphosphate + Geranyl diphosphate (R01658, EC 2.5.1.1). Catalysed by farnesyl diphosphate synthase: FDPS (139322460); geranylgeranyl diphosphate synthase, type III: GGPS1 (139308748).
2) Geranyl diphosphate + Isopentenyl diphosphate <=> trans,trans-Farnesyl diphosphate. Geranyl diphosphate + Isopentenyl diphosphate <=> Diphosphate + trans,trans-Farnesyl diphosphate (R02003, EC 2.5.1.10). Catalysed by farnesyl diphosphate synthase: FDPS; geranylgeranyl diphosphate synthase, type III: GGPS1.
3) trans,trans-Farnesyl diphosphate + Isopentenyl diphosphate <=> Geranylgeranyl diphosphate. trans,trans-Farnesyl diphosphate + Isopentenyl diphosphate <=> Diphosphate + Geranylgeranyl diphosphate (R02061, EC 2.5.1.29). Catalysed by geranylgeranyl diphosphate synthase, type III: GGPS1.

Further reactions
4alpha-Methyl-5alpha-ergosta-8,14,24(28)-trien-3beta-ol <=> 4alpha-Methylfecosterol. 4alpha-Methyl-5alpha-ergosta-8,14,24(28)-trien-3beta-ol + NADPH + H+ <=> 4alpha-Methylfecosterol + NADP+ (R07483, EC 1.3.1.70). Catalysed by Delta14-sterol reductase: TM7SF2 (139321901).
4alpha-Methylfecosterol <=> 24-Methylenelophenol (R07484, EC 5.3.3.5). Catalysed by cholestenol Delta-isomerase: 139310871, 139312891.
Delta7-Avenasterol <=> 5-Dehydroavenasterol. Delta7-Avenasterol + 2 Ferrocytochrome b5 + Oxygen + 2 H+ <=> 5-Dehydroavenasterol + 2 Ferricytochrome b5 + 2 H2O (R07486, EC 1.14.19.20). Catalysed by Delta7-sterol 5-desaturase: SC5D (139323095).
5-Dehydroavenasterol <=> Isofucosterol (R07487, EC 1.3.1.21). Catalysed by 7-dehydrocholesterol reductase: DHCR7 (139310885).
Isofucosterol <=> beta-Sitosterol. Isofucosterol + NADPH + H+ <=> beta-Sitosterol + NADP+ (R07488, EC 1.3.1.-). Catalysed by Delta24-sterol reductase: DHCR24 (139314012).
Episterol <=> 5-Dehydroepisterol. Episterol + 2 Ferrocytochrome b5 + Oxygen + 2 H+ <=> 5-Dehydroepisterol + 2 Ferricytochrome b5 + 2 H2O (R07491, EC 1.14.19.20). Catalysed by Delta7-sterol 5-desaturase: SC5D.
5-Dehydroepisterol <=> 24-Methylenecholesterol (R07492, EC 1.3.1.21). Catalysed by 7-dehydrocholesterol reductase: DHCR7.
24-Methylenecholesterol <=> Campesterol. 24-Methylenecholesterol + NADPH + H+ <=> Campesterol + NADP+ (R07493, EC 1.3.1.-). Catalysed by Delta24-sterol reductase: DHCR24.
trans,trans-Farnesyl diphosphate <=> Presqualene diphosphate. 2 trans,trans-Farnesyl diphosphate <=> Diphosphate + Presqualene diphosphate (R00702, EC 2.5.1.21). Catalysed by farnesyl-diphosphate farnesyltransferase: FDFT1 (139319516).
Presqualene diphosphate <=> Squalene. Presqualene diphosphate + NADPH + H+ <=> Diphosphate + Squalene + NADP+ (R02872, EC 2.5.1.21). Catalysed by farnesyl-diphosphate farnesyltransferase: FDFT1.
Squalene <=> (S)-2,3-Epoxysqualene. Squalene + Oxygen + [Reduced NADPH---hemoprotein reductase] <=> (S)-2,3-Epoxysqualene + [Oxidized NADPH---hemoprotein reductase] + H2O (R02874, EC 1.14.14.17). Catalysed by squalene monooxygenase: SQLE (139315628).
(S)-2,3-Epoxysqualene <=> Lanosterol (R03199, EC 5.4.99.7). Catalysed by lanosterol synthase: 139315060, LSS (139327069).
4,4-Dimethyl-5alpha-cholesta-8,14,24-trien-3beta-ol <=> 14-Demethyllanosterol. 14-Demethyllanosterol + NADP+ <=> 4,4-Dimethyl-5alpha-cholesta-8,14,24-trien-3beta-ol + NADPH + H+ (R05639, EC 1.3.1.70). Catalysed by Delta14-sterol reductase: TM7SF2; Delta14-sterol reductase (lamin-B receptor): LBR (139308679).
4alpha-Methylzymosterol-4-carboxylate <=> 3-Keto-4-methylzymosterol. 4alpha-Methylzymosterol-4-carboxylate + NADP+ <=> 3-Keto-4-methylzymosterol + NADPH + H+ + CO2 (R07494, EC 1.1.1.170). Catalysed by sterol-4alpha-carboxylate 3-dehydrogenase (decarboxylating): NSDHL (139322910).
3-Keto-4-methylzymosterol <=> 4alpha-Methylzymosterol. 3-Keto-4-methylzymosterol + NADPH + H+ <=> 4alpha-Methylzymosterol + NADP+ (R07495, EC 1.1.1.270). Catalysed by 17beta-estradiol 17-dehydrogenase / 3beta-hydroxysteroid 3-dehydrogenase: HSD17B7 (139313761).
4alpha-Carboxy-5alpha-cholesta-8,24-dien-3beta-ol <=> Zymosterone. 4alpha-Carboxy-5alpha-cholesta-8,24-dien-3beta-ol + NADP+ <=> Zymosterone + NADPH + H+ + CO2 (R12404, EC 1.1.1.170). Catalysed by sterol-4alpha-carboxylate 3-dehydrogenase (decarboxylating): NSDHL.
Zymosterone <=> Zymosterol. Zymosterone + NADPH + H+ <=> Zymosterol + NADP+ (R12405, EC 1.1.1.270). Catalysed by 17beta-estradiol 17-dehydrogenase / 3beta-hydroxysteroid 3-dehydrogenase: HSD17B7.
OPC8-CoA <=> trans-2-Enoyl-OPC8-CoA. OPC8-CoA + FAD <=> trans-2-Enoyl-OPC8-CoA + FADH2 (R07888, EC 1.3.3.6). Catalysed by acyl-CoA oxidase: ACOX1 (139312616), ACOX3 (139320173).
OPC6-CoA <=> trans-2-Enoyl-OPC6-CoA. OPC6-CoA + FAD <=> trans-2-Enoyl-OPC6-CoA + FADH2 (R07892, EC 1.3.3.6). Catalysed by acyl-CoA oxidase: ACOX1, ACOX3.
OPC4-CoA <=> trans-2-Enoyl-OPC4-CoA. OPC4-CoA + FAD <=> trans-2-Enoyl-OPC4-CoA + FADH2 (R07896, EC 1.3.3.6). Catalysed by acyl-CoA oxidase: ACOX1, ACOX3.
Isopentenyl phosphate <=> Isopentenyl diphosphate. ATP + Isopentenyl phosphate <=> ADP + Isopentenyl diphosphate (R10093, EC 2.7.4.26). Catalysed by isopentenyl phosphate kinase: 139314291.
3-Methyl-2-oxobutanoic acid <=> L-Valine. L-Valine + 2-Oxoglutarate <=> 3-Methyl-2-oxobutanoic acid + L-Glutamate (R01214, EC 2.6.1.42). Catalysed by branched-chain amino acid aminotransferase: BCAT1 (139319075).
(S)-3-Methyl-2-oxopentanoic acid <=> L-Isoleucine. L-Isoleucine + 2-Oxoglutarate <=> (S)-3-Methyl-2-oxopentanoic acid + L-Glutamate (R02199, EC 2.6.1.42). Catalysed by branched-chain amino acid aminotransferase: BCAT1.
L-Glutamate <=> L-Glutamyl-tRNA(Glu). tRNA(Glu) + L-Glutamate + ATP <=> L-Glutamyl-tRNA(Glu) + Diphosphate + AMP (R05578, EC 6.1.1.17). Catalysed by glutamyl-tRNA synthetase: EARS2 (139325104); bifunctional glutamyl/prolyl-tRNA synthetase: EPRS1 (139308671).
Riboflavin <=> FMN. ATP + Riboflavin <=> ADP + FMN (R00549, EC 2.7.1.26). Catalysed by riboflavin kinase: RFK (139313194).
FMN <=> FAD. ATP + FMN <=> Diphosphate + FAD (R00161, EC 2.7.7.2). Catalysed by FAD synthetase: FLAD1 (139321801).
4-Hydroxybenzoate + all-trans-Polyprenyl diphosphate <=> 4-Hydroxy-3-polyprenylbenzoate. all-trans-Polyprenyl diphosphate + 4-Hydroxybenzoate <=> 4-Hydroxy-3-polyprenylbenzoate + Diphosphate (R05000, EC 2.5.1.39). Catalysed by 4-hydroxybenzoate polyprenyltransferase: COQ2 (139320289).
2-Methoxy-6-all-trans-polyprenyl-1,4-benzoquinol <=> 5-Methoxy-2-methyl-3-(all-trans-polyprenyl)benzene-1,4-diol. S-Adenosyl-L-methionine + 2-Methoxy-6-all-trans-polyprenyl-1,4-benzoquinol <=> S-Adenosyl-L-homocysteine + 5-Methoxy-2-methyl-3-(all-trans-polyprenyl)benzene-1,4-diol (R09737, EC 2.1.1.201). Catalysed by 2-methoxy-6-polyprenyl-1,4-benzoquinol methylase: COQ5 (139322052).
D-Mannose 6-phosphate <=> D-Mannose 1-phosphate (R01818, EC 5.4.2.8). Catalysed by phosphomannomutase: PMM1 (139319348), PMM2 (139325226).
D-Mannose 1-phosphate <=> GDP-mannose. GTP + D-Mannose 1-phosphate <=> Diphosphate + GDP-mannose (R00885, EC 2.7.7.13). Catalysed by mannose-1-phosphate guanylyltransferase: GMPPB (139312379), GMPPA (139327353).
L-Methionine <=> S-Adenosyl-L-methionine. Orthophosphate + Diphosphate + S-Adenosyl-L-methionine <=> ATP + L-Methionine + H2O (R00177, EC 2.5.1.6). Catalysed by S-adenosylmethionine synthetase: MAT2B (139310046), MAT1A (139318453).
Amylose <=> Starch (R02110, EC 2.4.1.18). Catalysed by 1,4-alpha-glucan branching enzyme: GBE1 (139316133).
L-Aspartate <=> beta-Alanine. L-Aspartate <=> beta-Alanine + CO2 (R00489, EC 4.1.1.15). Catalysed by glutamate decarboxylase: 139316024, GAD1 (139327189).
dTDP-glucose <=> dTDP-4-oxo-6-deoxy-D-glucose. dTDP-glucose <=> dTDP-4-oxo-6-deoxy-D-glucose + H2O (R06513, EC 4.2.1.46). Catalysed by dTDP-glucose 4,6-dehydratase: TGDS (139316418).
Phenylpyruvate <=> L-Phenylalanine. L-Phenylalanine + 2-Oxoglutarate <=> Phenylpyruvate + L-Glutamate (R00694, EC 2.6.1.1, 2.6.1.5). Catalysed by tyrosine aminotransferase: TAT (139323391); aspartate aminotransferase, cytoplasmic: GOT1 (139318114), GOT1L1 (139323156); aspartate aminotransferase, mitochondrial: GOT2 (139323754).
24-Methylenecholesterol <=> 24-epi-Campesterol. 24-Methylenecholesterol + NADPH + H+ <=> 24-epi-Campesterol + NADP+ (R11096, EC 1.3.1.-). Catalysed by Delta24-sterol reductase: DHCR24.
trans,trans-Farnesyl diphosphate <=> ditrans,polycis-Polyprenyl diphosphate. trans,trans-Farnesyl diphosphate + n Isopentenyl diphosphate <=> ditrans,polycis-Polyprenyl diphosphate + n Diphosphate (R05556, EC 2.5.1.87). Catalysed by ditrans,polycis-polyprenyl diphosphate synthase: DHDDS (139320975); dehydrodolichyl diphosphate syntase complex subunit NUS1: NUS1 (139323542).
trans,trans-Farnesyl diphosphate <=> all-trans-Decaprenyl diphosphate. trans,trans-Farnesyl diphosphate + 7 Isopentenyl diphosphate <=> all-trans-Decaprenyl diphosphate + 7 Diphosphate (R09249, EC 2.5.1.91). Catalysed by decaprenyl-diphosphate synthase subunit 2: PDSS2 (139323994).
trans,trans-Farnesyl diphosphate <=> S-Farnesyl protein. trans,trans-Farnesyl diphosphate + Protein-cysteine <=> S-Farnesyl protein + Diphosphate (R09844, EC 2.5.1.58). Catalysed by protein farnesyltransferase subunit beta: FNTB (139327363); protein farnesyltransferase/geranylgeranyltransferase type-1 subunit alpha: FNTA (139313135).
S-Farnesyl protein <=> Protein C-terminal S-farnesyl-L-cysteine. S-Farnesyl protein + H2O <=> Protein C-terminal S-farnesyl-L-cysteine + Peptide (R09845, EC 3.4.24.84). Catalysed by STE24 endopeptidase: ZMPSTE24 (139320945); intramembrane prenyl-peptidase: RCE1 (139321630).
Protein C-terminal S-farnesyl-L-cysteine <=> Protein C-terminal S-farnesyl-L-cysteine methyl ester. S-Adenosyl-L-methionine + Protein C-terminal S-farnesyl-L-cysteine <=> S-Adenosyl-L-homocysteine + Protein C-terminal S-farnesyl-L-cysteine methyl ester (R04496, EC 2.1.1.100). Catalysed by protein-S-isoprenylcysteine O-methyltransferase: ICMT (139326200).
Zymosterol <=> 5alpha-Cholest-8-en-3beta-ol. Zymosterol + NADPH + H+ <=> 5alpha-Cholest-8-en-3beta-ol + NADP+ (R07498, EC 1.3.1.72). Catalysed by Delta24-sterol reductase: DHCR24.
Acyl-carrier protein + Malonyl-CoA <=> Malonyl-[acyl-carrier protein]. Malonyl-CoA + Acyl-carrier protein <=> CoA + Malonyl-[acyl-carrier protein] (R01626, EC 2.3.1.39). Catalysed by [acyl-carrier-protein] S-malonyltransferase: MCAT (139319709).
Acetyl-CoA <=> Malonyl-CoA. ATP + Acetyl-CoA + HCO3- <=> ADP + Orthophosphate + Malonyl-CoA (R00742, EC 6.4.1.2). Catalysed by acetyl-CoA carboxylase / biotin carboxylase 2: ACACB (139322211); acetyl-CoA carboxylase / biotin carboxylase 1: ACACA (139308478).
Acetaldehyde <=> Acetate. Acetaldehyde + NAD+ + H2O <=> Acetate + NADH + H+ (R00710, EC 1.2.1.3). Catalysed by aldehyde dehydrogenase (NAD+): 139308456, ALDH2 (139321609); aldehyde dehydrogenase family 9 member A1: 139314897; aldehyde dehydrogenase family 7 member A1: ALDH7A1 (139311289).
Acetate <=> Acetyl-CoA. ATP + Acetate + CoA <=> AMP + Diphosphate + Acetyl-CoA (R00235, EC 6.2.1.1). Catalysed by acetyl-CoA synthetase: 139314832, ACSS2 (139315403), ACSS1 (139319776).
Propanoyl-CoA + Acetyl-CoA <=> 2-Methylacetoacetyl-CoA. Propanoyl-CoA + Acetyl-CoA <=> CoA + 2-Methylacetoacetyl-CoA (R00927, EC 2.3.1.16). Catalysed by acetyl-CoA acyltransferase 2: ACAA2; acetyl-CoA acyltransferase: HADHB.
cis-beta-D-Glucosyl-2-hydroxycinnamate <=> cis-2-Hydroxycinnamate. cis-beta-D-Glucosyl-2-hydroxycinnamate + H2O <=> cis-2-Hydroxycinnamate + D-Glucose (R04998, EC 3.2.1.21). Catalysed by beta-glucosidase: 139320920; beta-glucosidase: 139320550.
Acetaldehyde <=> Acetate. Acetaldehyde + NADP+ + H2O <=> Acetate + NADPH + H+ (R00711, EC 1.2.1.5). Catalysed by aldehyde dehydrogenase (NAD(P)+): 139327367.
Very-long-chain acyl-CoA + Malonyl-CoA <=> Very-long-chain 3-oxoacyl-CoA. Very-long-chain acyl-CoA + Malonyl-CoA <=> Very-long-chain 3-oxoacyl-CoA + CO2 + CoA (R10825, EC 2.3.1.199). Catalysed by elongation of very long chain fatty acids protein 6: ELOVL6 (139320261); elongation of very long chain fatty acids protein 2: ELOVL2 (139315976); elongation of very long chain fatty acids protein 5: ELOVL5 (139325081); elongation of very long chain fatty acids protein 1: ELOVL1 (139315277); elongation of very long chain fatty acids protein 4: ELOVL4 (139324643); elongation of very long chain fatty acids protein 7: ELOVL7 (139311438).
Malonyl-CoA <=> Dodecanoyl-[acyl-carrier protein]. Malonyl-CoA + Acetyl-CoA <=> Dodecanoyl-[acyl-carrier protein] (R11671). Catalysed by [acyl-carrier-protein] S-malonyltransferase: MCAT.
4-Hydroxybenzoate + all-trans-Nonaprenyl diphosphate <=> 3-Nonaprenyl-4-hydroxybenzoate. all-trans-Nonaprenyl diphosphate + 4-Hydroxybenzoate <=> Diphosphate + 3-Nonaprenyl-4-hydroxybenzoate (R07273, EC 2.5.1.39). Catalysed by 4-hydroxybenzoate polyprenyltransferase: COQ2.
(9Z,12Z,15Z)-Octadecatrienoic acid <=> Stearidonic acid. (9Z,12Z,15Z)-Octadecatrienoic acid + Reduced acceptor + Oxygen <=> Stearidonic acid + Acceptor + 2 H2O (R07861, EC 1.14.19.-). Catalysed by acyl-CoA 6-desaturase (Delta-6 desaturase): 139327498.
L-Aspartate <=> Oxaloacetate. L-Aspartate + 2-Oxoglutarate <=> Oxaloacetate + L-Glutamate (R00355, EC 2.6.1.1). Catalysed by aspartate aminotransferase, cytoplasmic: GOT1, GOT1L1; aspartate aminotransferase, mitochondrial: GOT2.
Pyruvate <=> Phosphoenolpyruvate. ATP + Pyruvate <=> ADP + Phosphoenolpyruvate (R00200, EC 2.7.1.40). Catalysed by pyruvate kinase: PKM (139324073); pyruvate kinase isozymes R/L: PKLR (139322461).
Pyruvate <=> Acetyl-CoA. Pyruvate + CoA + NAD+ <=> Acetyl-CoA + CO2 + NADH + H+ (R00209, EC 1.2.1.104). Catalysed by pyruvate dehydrogenase E1 component subunit alpha: PDHA1 (139316987); pyruvate dehydrogenase E1 component subunit beta: PDHB (139312227); dihydrolipoyl dehydrogenase: DLD.
Oxaloacetate <=> Phosphoenolpyruvate. GTP + Oxaloacetate <=> GDP + Phosphoenolpyruvate + CO2 (R00431, EC 4.1.1.32). Catalysed by phosphoenolpyruvate carboxykinase (GTP): PCK1 (139314449), PCK2 (139324872).
Oxaloacetate <=> Phosphoenolpyruvate. ITP + Oxaloacetate <=> IDP + Phosphoenolpyruvate + CO2 (R00726, EC 4.1.1.32). Catalysed by phosphoenolpyruvate carboxykinase (GTP): PCK1, PCK2.
Sinapyl alcohol <=> Syringyl lignin (R03919, EC 1.11.1.7). Catalysed by peroxiredoxin 6: PRDX6 (139314918).
Dopamine <=> 3,4-Dihydroxyphenylacetaldehyde. Dopamine + H2O + Oxygen <=> 3,4-Dihydroxyphenylacetaldehyde + Ammonia + Hydrogen peroxide (R04300, EC 1.4.3.4). Catalysed by monoamine oxidase: 139316631.
L-Tyrosine <=> 3-(4-Hydroxyphenyl)pyruvate. L-Tyrosine + H2O + Oxygen <=> 3-(4-Hydroxyphenyl)pyruvate + Ammonia + Hydrogen peroxide (R00729, EC 1.4.3.2). Catalysed by L-amino-acid oxidase: 139310168, 139312161.
L-Tyrosine <=> 3,4-Dihydroxy-L-phenylalanine. L-Tyrosine + Oxygen <=> 3,4-Dihydroxy-L-phenylalanine + H2O (R00731, EC 1.14.18.1). Catalysed by tyrosinase: TYR (139317089).
L-Tyrosine <=> 3-(4-Hydroxyphenyl)pyruvate. L-Tyrosine + 2-Oxoglutarate <=> 3-(4-Hydroxyphenyl)pyruvate + L-Glutamate (R00734, EC 2.6.1.1, 2.6.1.5). Catalysed by tyrosine aminotransferase: TAT; aspartate aminotransferase, cytoplasmic: GOT1, GOT1L1; aspartate aminotransferase, mitochondrial: GOT2.
Tyramine <=> Dopamine. Tyramine + Oxygen + NADH + H+ <=> Dopamine + NAD+ + H2O (R02383, EC 1.14.18.1). Catalysed by tyrosinase: TYR.
L-Tyrosine <=> 3,4-Dihydroxy-L-phenylalanine. L-Tyrosine + Tetrahydrobiopterin + Oxygen <=> 3,4-Dihydroxy-L-phenylalanine + 4a-Hydroxytetrahydrobiopterin (R07212, EC 1.14.16.2). Catalysed by tyrosine 3-monooxygenase: 139319848, TH (139327559).
Coniferyl alcohol <=> Guaiacyl lignin (R02596, EC 1.11.1.7). Catalysed by peroxiredoxin 6: PRDX6.
4-Coumaryl alcohol <=> p-Hydroxyphenyl lignin (R04007, EC 1.11.1.7). Catalysed by peroxiredoxin 6: PRDX6.
Dimethylallyl diphosphate <=> tRNA containing 6-isopentenyladenosine. Dimethylallyl diphosphate + tRNA adenine <=> Diphosphate + tRNA containing 6-isopentenyladenosine (R01122, EC 2.5.1.75). Catalysed by tRNA dimethylallyltransferase: TRIT1 (139321016), 139327032.
Menaquinone <=> Menaquinol. Menaquinone + H+ + NADH <=> Menaquinol + NAD+ (R02964, EC 1.6.5.2). Catalysed by NAD(P)H dehydrogenase (quinone): NQO1 (139323688).
Menaquinone <=> 2,3-Epoxymenaquinone. 2,3-Epoxymenaquinone + Dithiothreitol <=> Menaquinone + Oxidized dithiothreitol + H2O (R09992, EC 1.17.4.4). Catalysed by vitamin-K-epoxide reductase (warfarin-sensitive): VKORC1L1 (139308525).
Phylloquinol <=> Phylloquinone. Phylloquinone + NADH + H+ <=> Phylloquinol + NAD+ (R03816, EC 1.6.5.2). Catalysed by NAD(P)H dehydrogenase (quinone): NQO1.
Phylloquinone <=> Vitamin K1 epoxide. Phylloquinone + Oxidized dithiothreitol + H2O <=> Vitamin K1 epoxide + Dithiothreitol (R03511, EC 1.17.4.4). Catalysed by vitamin-K-epoxide reductase (warfarin-sensitive): VKORC1L1.
L-Histidine <=> Histamine. L-Histidine <=> Histamine + CO2 (R01167, EC 4.1.1.22). Catalysed by histidine decarboxylase: HDC (139324202).
2-Oxoglutarate <=> Succinyl-CoA. 2-Oxoglutarate + CoA + NAD+ <=> Succinyl-CoA + CO2 + NADH + H+ (R08549, EC 1.2.1.105). Catalysed by 2-oxoglutarate dehydrogenase E1 component: OGDHL (139317784), OGDH (139323245); dihydrolipoyl dehydrogenase: DLD; 2-oxoglutarate dehydrogenase E2 component (dihydrolipoamide succinyltransferase): DLST (139314895).
L-Glutamate <=> L-Glutamyl 5-phosphate. ATP + L-Glutamate <=> ADP + L-Glutamyl 5-phosphate (R00239, EC 2.7.2.11). Catalysed by delta-1-pyrroline-5-carboxylate synthetase: ALDH18A1 (139318836).
Uroporphyrinogen I <=> Coproporphyrinogen I. Uroporphyrinogen I <=> Coproporphyrinogen I + 4 CO2 (R04972, EC 4.1.1.37). Catalysed by uroporphyrinogen decarboxylase: UROD.
Coproporphyrinogen III <=> Coproporphyrin III. Coproporphyrinogen III + 3 Oxygen <=> Coproporphyrin III + 3 Hydrogen peroxide (R04178, EC 1.3.3.15). Catalysed by protoporphyrinogen/coproporphyrinogen III oxidase: PPOX.
Heme <=> Biliverdin. Heme + 3 [Reduced NADPH---hemoprotein reductase] + 3 Oxygen <=> Biliverdin + CO + Fe2+ + 3 [Oxidized NADPH---hemoprotein reductase] + 3 H2O (R00311, EC 1.14.14.18). Catalysed by heme oxygenase 1: HMOX1 (139319594).
Heme <=> Heme O. Heme + H2O + trans,trans-Farnesyl diphosphate <=> Heme O + Diphosphate (R07411, EC 2.5.1.141). Catalysed by heme o synthase: COX10 (139310379).
Heme O <=> Heme A. Heme O + H2O + 2 Acceptor <=> Heme A + 2 Reduced acceptor (R07412, EC 1.17.99.9). Catalysed by heme a synthase: COX15 (139318168).
3-Phospho-D-glycerate <=> 3-Phospho-D-glyceroyl phosphate. ATP + 3-Phospho-D-glycerate <=> ADP + 3-Phospho-D-glyceroyl phosphate (R01512, EC 2.7.2.3). Catalysed by phosphoglycerate kinase: PGK1 (139322567).
3-Phospho-D-glycerate <=> 3-Phosphonooxypyruvate. 3-Phospho-D-glycerate + NAD+ <=> 3-Phosphonooxypyruvate + NADH + H+ (R01513, EC 1.1.1.95). Catalysed by D-3-phosphoglycerate dehydrogenase / 2-oxoglutarate reductase: PHGDH (139314900).
L-Serine <=> Pyruvate. L-Serine <=> Pyruvate + Ammonia (R00220, EC 4.3.1.17, 4.3.1.19). Catalysed by threonine dehydratase: 139318402; L-serine/L-threonine ammonia-lyase: SDSL (139326457), SDS (139326459), 139326841.
L-Serine <=> O-Phospho-L-serine. O-Phospho-L-serine + H2O <=> L-Serine + Orthophosphate (R00582, EC 3.1.3.3). Catalysed by phosphoserine phosphatase: PSPH (139308528).
O-Phospho-L-serine <=> 3-Phosphonooxypyruvate. O-Phospho-L-serine + 2-Oxoglutarate <=> 3-Phosphonooxypyruvate + L-Glutamate (R04173, EC 2.6.1.52). Catalysed by phosphoserine aminotransferase: PSAT1 (139311231).
L-Cystathionine <=> L-Cysteine. L-Cystathionine + H2O <=> L-Cysteine + Ammonia + 2-Oxobutanoate (R01001, EC 4.4.1.1). Catalysed by cystathionine gamma-lyase: CTH (139313966).
L-Cystathionine <=> L-Homocysteine. L-Cystathionine + H2O <=> L-Homocysteine + Ammonia + Pyruvate (R01286, EC 4.4.1.13). Catalysed by kynurenine---oxoglutarate transaminase / cysteine-S-conjugate beta-lyase / glutamine---phenylpyruvate transaminase: KYAT3 (139315163), KYAT1 (139325834).
L-Homocysteine <=> L-Methionine. 5-Methyltetrahydrofolate + L-Homocysteine <=> Tetrahydrofolate + L-Methionine (R00946, EC 2.1.1.13). Catalysed by 5-methyltetrahydrofolate--homocysteine methyltransferase: MTR (139308739).
2-Oxo-5-methylthiopentanoic acid <=> Homomethionine. 2-Oxo-5-methylthiopentanoic acid + L-Amino acid <=> Homomethionine + 2-Oxo acid (R08622, EC 2.6.1.-). Catalysed by branched-chain amino acid aminotransferase: BCAT1.
L-Homocysteine <=> L-Methionine. Betaine + L-Homocysteine <=> N,N-Dimethylglycine + L-Methionine (R02821, EC 2.1.1.5). Catalysed by betaine-homocysteine S-methyltransferase: 139313296.
D-Glycerate <=> 2-Phospho-D-glycerate. D-Glycerate + ATP <=> 2-Phospho-D-glycerate + ADP (R08572, EC 2.7.1.165). Catalysed by glycerate 2-kinase: GLYCTK (139312342).
2-Phospho-D-glycerate <=> Phosphoenolpyruvate. 2-Phospho-D-glycerate <=> Phosphoenolpyruvate + H2O (R00658, EC 4.2.1.11). Catalysed by enolase 1/2/3: ENO2 (139311020), ENO3 (139324919), ENO1 (139326123); enolase 4: ENO4 (139318545).
2-Phospho-D-glycerate <=> 3-Phospho-D-glycerate (R01518, EC 5.4.2.11). Catalysed by 2,3-bisphosphoglycerate-dependent phosphoglycerate mutase: PGAM1 (139317783), PGAM2 (139323071); bisphosphoglycerate/phosphoglycerate mutase: BPGM (139319141).
Ammonia <=> L-Glutamine. L-Glutamine + H2O <=> L-Glutamate + Ammonia (R00256, EC 3.5.1.2, 6.3.5.5). Catalysed by glutaminase: GLS2 (139310663), GLS (139316128); carbamoyl-phosphate synthase / aspartate carbamoyltransferase / dihydroorotase: CAD.
L-Proline <=> (S)-1-Pyrroline-5-carboxylate. L-Proline + NAD+ <=> (S)-1-Pyrroline-5-carboxylate + NADH + H+ (R01248, EC 1.5.1.2). Catalysed by pyrroline-5-carboxylate reductase: PYCR1 (139310510), PYCR3 (139315557).
L-Proline <=> (S)-1-Pyrroline-5-carboxylate. L-Proline + NADP+ <=> (S)-1-Pyrroline-5-carboxylate + NADPH + H+ (R01251, EC 1.5.1.2). Catalysed by pyrroline-5-carboxylate reductase: PYCR1, PYCR3.
L-Proline <=> (S)-1-Pyrroline-5-carboxylate. L-Proline + Quinone <=> (S)-1-Pyrroline-5-carboxylate + Hydroquinone (R01253, EC 1.5.5.2). Catalysed by proline dehydrogenase: PRODH (139322254).
ATP + Glycerol <=> ADP + sn-Glycerol 3-phosphate (R00847, EC 2.7.1.30). Catalysed by glycerol kinase: GK (139316575).
ATP + Glycerone <=> ADP + Glycerone phosphate (R01011, EC 2.7.1.29). Catalysed by triose/dihydroxyacetone kinase / FAD-AMP lyase (cyclizing): TKFC (139308338).
ADP <=> ATP. ATP + H2O <=> ADP + Orthophosphate (R00086, EC 3.6.1.15, 3.6.1.5, 3.6.1.-). Catalysed by adenosinetriphosphatase: ENTPD2 (139325573); apyrase: ENTPD1 (139317996); nucleoside-triphosphatase: NTPCR (139321918).
ATP + 1-Acylglycerol <=> ADP + 1-Acyl-sn-glycerol 3-phosphate (R02757, EC 2.7.1.94). Catalysed by acylglycerol kinase: AGK (139319179).
Links 1-Acylglycerol and Glycerol. 1-Acylglycerol + H2O <=> Glycerol + Fatty acid (R01351, EC 3.1.1.23). Catalysed by acylglycerol lipase: MGLL (139312275); abhydrolase domain-containing protein 16A: ABHD16A (139312119).
Links Glycerol and D-Glyceraldehyde. Glycerol + NAD+ <=> D-Glyceraldehyde + NADH + H+ (R01036, EC 1.1.1.21). Catalysed by aldehyde reductase: 139319983.
Links D-Glyceraldehyde and D-Glycerate. D-Glyceraldehyde + NAD+ + H2O <=> D-Glycerate + NADH + H+ (R01752, EC 1.2.1.3). Catalysed by aldehyde dehydrogenase (NAD+): 139308456, ALDH2; aldehyde dehydrogenase family 9 member A1: 139314897; aldehyde dehydrogenase family 7 member A1: ALDH7A1.
Links Glycerol and Triacylglycerol. Glycerol + Fatty acid <=> Triacylglycerol (R01350, EC 3.1.1.34). Catalysed by lipoprotein lipase: LPL (139313136).
Links Triacylglycerol and 1,2-Diacyl-sn-glycerol. Triacylglycerol + H2O <=> 1,2-Diacyl-sn-glycerol + Fatty acid (R02250, EC 3.1.1.3). Catalysed by bile salt-stimulated lipase: CEL (139325686); pancreatic triacylglycerol lipase: 139318008; pancreatic lipase-related protein 3: 139318704; patatin-like phospholipase domain-containing protein 2: PNPLA2 (139308846), 139319507; hepatic triacylglycerol lipase: LIPC (139323823); endothelial lipase: LIPG (139310412).
1,2-Diacyl-sn-glycerol <=> Phosphatidate. Phosphatidate + H2O <=> 1,2-Diacyl-sn-glycerol + Orthophosphate (R02239, EC 3.1.3.4). Catalysed by phospholipid phosphatase: PLPP2 (139308361), 139312975, PLPP1 (139313318), PLPP3 (139315211); phosphatidate phosphatase LPIN: LPIN1 (139308967), LPIN3 (139314376), LPIN2 (139315877); diacylglycerol diphosphate phosphatase / phosphatidate phosphatase: PLPP4 (139318707), PLPP5 (139323152).
Phosphatidylserine <=> Phosphatidylethanolamine. Phosphatidylserine <=> Phosphatidylethanolamine + CO2 (R02055, EC 4.1.1.65). Catalysed by phosphatidylserine decarboxylase: PISD (139321562).
Phosphatidylethanolamine <=> Phosphatidate. Phosphatidylethanolamine + H2O <=> Ethanolamine + Phosphatidate (R02051, EC 3.1.4.4). Catalysed by phospholipase D1/2: PLD1 (139317868), PLD2 (139324889); phospholipase D3/4: PLD3 (139320905), 139321620.
Phosphatidate <=> CDP-diacylglycerol. CTP + Phosphatidate <=> Diphosphate + CDP-diacylglycerol (R01799, EC 2.7.7.41). Catalysed by phosphatidate cytidylyltransferase: CDS1 (139320389).
Phosphatidylcholine <=> Phosphatidate. Phosphatidylcholine + H2O <=> Phosphatidate + Choline (R01310, EC 3.1.4.4). Catalysed by phospholipase D1/2: PLD1, PLD2; phospholipase D3/4: PLD3, 139321620.
